One subsystem of iUTI89_1310 (pascalaldo/bigg_models_data), a genome-scale metabolic model of an organism or community that the file does not name: 15 reactions and 10 genes.

1. murein polymerizing transglycosylase
   2 Undecaprenyl-diphospho-N-acetylmuramoyl-(N-acetylglucosamine)-L-ala-D-glu-meso-2,6-diaminopimeloyl-D-ala-D-ala [cytosol] -> 2 H+ [cytosol] + two linked disacharide pentapeptide murein units (uncrosslinked, middle of chain) [periplasm] + 2 Undecaprenyl diphosphate [cytosol]
   Genes: (UTI89_C3894 and UTI89_C1194) or (UTI89_C0164 and UTI89_C1194) or (UTI89_C1194 and UTI89_C2841)

2. murein crosslinking transpeptidase 1A:(A2pm->D-ala) (periplasm)
   two linked disacharide pentapeptide murein units (uncrosslinked, middle of chain) -> two disacharide linked murein units, pentapeptide crosslinked tetrapeptide (A2pm->D-ala) (middle of chain) + D-Alanine  (periplasm)
   Genes: UTI89_C0093 or UTI89_C0637 or UTI89_C0164 or UTI89_C3894

3. murein D,D-carboxypeptidase (murein5px4p) (periplasm), EC 3.4.16.4
   two disacharide linked murein units, pentapeptide crosslinked tetrapeptide (A2pm->D-ala) (middle of chain) + H2O -> D-Alanine + two disacharide linked murein units, tetrapeptide corsslinked tetrapeptide (A2pm->D-ala) (middle of chain)  (periplasm)
   Genes: UTI89_C0634 or UTI89_C3615 or UTI89_C0842 or dacD

4. murein L,D-carboxypeptidase (murein5px4p) (periplasm), EC 3.4.17.13
   H2O + two disacharide linked murein units, pentapeptide crosslinked tetrapeptide (A2pm->D-ala) (middle of chain) -> D-Alanyl-D-alanine + two disacharide linked murein units, tripeptide crosslinked tetrapeptide (A2pm->D-ala) (middle of chain)  (periplasm)

5. murein crosslinking transpeptidase 1B:(A2pm->A2pm) (periplasm)
   two linked disacharide pentapeptide murein units (uncrosslinked, middle of chain) -> D-Alanyl-D-alanine + two disacharide linked murein units, pentapeptide corsslinked tripeptide (A2pm->A2pm) (middle of chain)  (periplasm)
   Genes: UTI89_C0164 or UTI89_C3894

6. murein L,D-carboxypeptidase (murein5px3p) (periplasm), EC 3.4.17.13
   H2O + two disacharide linked murein units, pentapeptide corsslinked tripeptide (A2pm->A2pm) (middle of chain) -> two disacharide linked murein units, tripeptide crosslinked tripeptide (A2pm->A2pm) (middle of chain) + D-Alanyl-D-alanine  (periplasm)

7. murein D,D-carboxypeptidase (murein5p5p) (periplasm), EC 3.4.16.4
   H2O + two linked disacharide pentapeptide murein units (uncrosslinked, middle of chain) -> two linked disacharide pentapeptide and tetrapeptide murein units (uncrosslinked, middle of chain) + D-Alanine  (periplasm)
   Genes: UTI89_C0634 or UTI89_C3615 or UTI89_C0842 or dacD

8. murein D,D-carboxypeptidase (murein5p4p) (periplasm), EC 3.4.16.4
   two linked disacharide pentapeptide and tetrapeptide murein units (uncrosslinked, middle of chain) + H2O -> two linked disacharide tetrapeptide murein units (uncrosslinked, middle of chain) + D-Alanine  (periplasm)
   Genes: UTI89_C0634 or UTI89_C3615 or UTI89_C0842 or dacD

9. murein L,D-carboxypeptidase (murein4p4p) (periplasm), EC 3.4.17.13
   H2O + two linked disacharide tetrapeptide murein units (uncrosslinked, middle of chain) -> two linked disacharide tetrapeptide and tripeptide murein units (uncrosslinked, middle of chain) + D-Alanine  (periplasm)

10. murein L,D-carboxypeptidase (murein4p3p) (periplasm), EC 3.4.17.13
   H2O + two linked disacharide tetrapeptide and tripeptide murein units (uncrosslinked, middle of chain) -> two linked disacharide tripeptide murein units (uncrosslinked, middle of chain) + D-Alanine  (periplasm)

11. murein L,D-carboxypeptidase (murein5p5p) (periplasm), EC 3.4.17.13
   H2O + two linked disacharide pentapeptide murein units (uncrosslinked, middle of chain) -> D-Alanyl-D-alanine + two linked disacharide pentapeptide and tripeptide murein units (uncrosslinked, middle of chain)  (periplasm)

12. murein D,D-carboxypeptidase (murein5p3p) (periplasm), EC 3.4.16.4
   H2O + two linked disacharide pentapeptide and tripeptide murein units (uncrosslinked, middle of chain) -> two linked disacharide tetrapeptide and tripeptide murein units (uncrosslinked, middle of chain) + D-Alanine  (periplasm)
   Genes: UTI89_C0634 or UTI89_C3615 or UTI89_C0842 or dacD

13. murein polymerizing transglycosylase 2 (three linked units)
   Undecaprenyl-diphospho-N-acetylmuramoyl-(N-acetylglucosamine)-L-ala-D-glu-meso-2,6-diaminopimeloyl-D-ala-D-ala [cytosol] + two linked disacharide pentapeptide murein units (uncrosslinked, middle of chain) [periplasm] -> H+ [cytosol] + Undecaprenyl diphosphate [cytosol] + three linked disacharide pentapeptide murein units (uncrosslinked, middle of chain) [periplasm]
   Genes: (UTI89_C3894 and UTI89_C1194) or (UTI89_C0164 and UTI89_C1194) or (UTI89_C1194 and UTI89_C2841)

14. murein crosslinking transpeptidase 1A:(A2pm->D-ala) (periplasm)
   three linked disacharide pentapeptide murein units (uncrosslinked, middle of chain) -> three disacharide linked murein units (pentapeptide crosslinked tetrapeptide (A2pm->D-ala) tetrapeptide corsslinked tetrapeptide (A2pm->D-ala)) (middle of chain) + 2 D-Alanine  (periplasm)
   Genes: UTI89_C0093 or UTI89_C0637 or UTI89_C3894 or UTI89_C0164

15. murein D,D-carboxypeptidase (murein5px4px4p) (periplasm), EC 3.4.16.4
   H2O + three disacharide linked murein units (pentapeptide crosslinked tetrapeptide (A2pm->D-ala) tetrapeptide corsslinked tetrapeptide (A2pm->D-ala)) (middle of chain) -> three disacharide linked murein units (tetrapeptide crosslinked tetrapeptide (A2pm->D-ala) & tetrapeptide corsslinked tetrapeptide (A2pm->D-ala)) (middle of chain) + D-Alanine  (periplasm)
   Genes: UTI89_C0634 or UTI89_C3615 or UTI89_C0842 or dacD

Subsystem: Murein Biosynthesis